# Biosynthesis of secondary metabolites - Kitasatospora sp. NA04385 (part 1 of 2)
KEGG pathway kis01110
Organism: Kitasatospora sp. NA04385 (Prokaryotes > Bacteria > Actinomycetota > Kitasatospora)
Projected from a reference pathway through KEGG orthologs, so not all of it need apply to this organism.
Only part of this genome's gene assignments is listed here.
Class: Pathway map

[Valine/isoleucine biosynthesis, pyruvate => valine / 2-oxobutanoate => isoleucine (module M00019, complete in this genome)]
(1) Pyruvate <=> (S)-2-Acetolactate. (S)-2-Acetolactate + CO2 <=> 2 Pyruvate (R00226, EC 2.2.1.6). Catalysed by acetolactate synthase I/II/III large subunit: HUT16_22010; acetolactate synthase I/III small subunit: ilvN (HUT16_22015), ilvN (HUT16_23845).
(2) (S)-2-Acetolactate <=> 3-Hydroxy-3-methyl-2-oxobutanoic acid (R05071, EC 1.1.1.86). Catalysed by ketol-acid reductoisomerase: ilvC (HUT16_23850).
(3) 3-Hydroxy-3-methyl-2-oxobutanoic acid <=> (R)-2,3-Dihydroxy-3-methylbutanoate. (R)-2,3-Dihydroxy-3-methylbutanoate + NADP+ <=> 3-Hydroxy-3-methyl-2-oxobutanoic acid + NADPH + H+ (R04440, EC 1.1.1.86). Catalysed by ketol-acid reductoisomerase: ilvC.
Alternative to steps 2-3: (S)-2-Acetolactate => (R)-2,3-Dihydroxy-3-methylbutanoate. (R)-2,3-Dihydroxy-3-methylbutanoate + NADP+ <=> (S)-2-Acetolactate + NADPH + H+ (R04439, EC 1.1.1.86). Catalysed by ketol-acid reductoisomerase: ilvC.
(4) (R)-2,3-Dihydroxy-3-methylbutanoate <=> 3-Methyl-2-oxobutanoic acid. (R)-2,3-Dihydroxy-3-methylbutanoate <=> 3-Methyl-2-oxobutanoic acid + H2O (R04441, EC 4.2.1.9). Catalysed by dihydroxy-acid dehydratase: ilvD (HUT16_14540).
(5) 3-Methyl-2-oxobutanoic acid <=> L-Valine. L-Valine + 2-Oxoglutarate <=> 3-Methyl-2-oxobutanoic acid + L-Glutamate (R01214, EC 2.6.1.42). Catalysed by branched-chain amino acid aminotransferase: HUT16_06000, HUT16_23880.
(6) New starting compound: 2-Oxobutanoate <=> (S)-2-Aceto-2-hydroxybutanoate. Pyruvate + 2-Oxobutanoate <=> (S)-2-Aceto-2-hydroxybutanoate + CO2 (R08648, EC 2.2.1.6). Catalysed by acetolactate synthase I/II/III large subunit: HUT16_22010; acetolactate synthase I/III small subunit: ilvN.
(7) (S)-2-Aceto-2-hydroxybutanoate <=> (R)-3-Hydroxy-3-methyl-2-oxopentanoate (R05069, EC 1.1.1.86). Catalysed by ketol-acid reductoisomerase: ilvC.
(8) (R)-3-Hydroxy-3-methyl-2-oxopentanoate <=> (R)-2,3-Dihydroxy-3-methylpentanoate. (R)-2,3-Dihydroxy-3-methylpentanoate + NADP+ <=> (R)-3-Hydroxy-3-methyl-2-oxopentanoate + NADPH + H+ (R05068, EC 1.1.1.86). Catalysed by ketol-acid reductoisomerase: ilvC.
(9) (R)-2,3-Dihydroxy-3-methylpentanoate <=> (S)-3-Methyl-2-oxopentanoic acid. (R)-2,3-Dihydroxy-3-methylpentanoate <=> (S)-3-Methyl-2-oxopentanoic acid + H2O (R05070, EC 4.2.1.9). Catalysed by dihydroxy-acid dehydratase: ilvD.
(10) (S)-3-Methyl-2-oxopentanoic acid <=> L-Isoleucine. L-Isoleucine + 2-Oxoglutarate <=> (S)-3-Methyl-2-oxopentanoic acid + L-Glutamate (R02199, EC 2.6.1.42). Catalysed by branched-chain amino acid aminotransferase: HUT16_06000, HUT16_23880.

[Histidine biosynthesis, PRPP => histidine (module M00026, complete in this genome)]
(1) 5-Phospho-alpha-D-ribose 1-diphosphate <=> 1-(5-Phospho-D-ribosyl)-ATP. Reaction R01071.
(2) 1-(5-Phospho-D-ribosyl)-ATP <=> Phosphoribosyl-AMP. Reaction R04035.
(3) Phosphoribosyl-AMP <=> 5-(5-Phospho-D-ribosylaminoformimino)-1-(5-phosphoribosyl)-imidazole-4-carboxamide. Phosphoribosyl-AMP + H2O <=> 5-(5-Phospho-D-ribosylaminoformimino)-1-(5-phosphoribosyl)-imidazole-4-carboxamide (R04037, EC 3.5.4.19). Catalysed by phosphoribosyl-AMP cyclohydrolase: hisI (HUT16_08810).
(4) 5-(5-Phospho-D-ribosylaminoformimino)-1-(5-phosphoribosyl)-imidazole-4-carboxamide <=> N-(5'-Phospho-D-1'-ribulosylformimino)-5-amino-1-(5''-phospho-D-ribosyl)-4-imidazolecarboxamide (R04640, EC 5.3.1.16). Catalysed by phosphoribosyl isomerase A: priA (HUT16_08855).
(5) N-(5'-Phospho-D-1'-ribulosylformimino)-5-amino-1-(5''-phospho-D-ribosyl)-4-imidazolecarboxamide <=> D-erythro-1-(Imidazol-4-yl)glycerol 3-phosphate. N-(5'-Phospho-D-1'-ribulosylformimino)-5-amino-1-(5''-phospho-D-ribosyl)-4-imidazolecarboxamide + L-Glutamine <=> D-erythro-1-(Imidazol-4-yl)glycerol 3-phosphate + 1-(5'-Phosphoribosyl)-5-amino-4-imidazolecarboxamide + L-Glutamate (R04558, EC 4.3.2.10). Catalysed by imidazole glycerol-phosphate synthase subunit HisF: hisF (HUT16_08845); imidazole glycerol-phosphate synthase subunit HisH: hisH (HUT16_08860).
(6) D-erythro-1-(Imidazol-4-yl)glycerol 3-phosphate <=> 3-(Imidazol-4-yl)-2-oxopropyl phosphate. D-erythro-1-(Imidazol-4-yl)glycerol 3-phosphate <=> 3-(Imidazol-4-yl)-2-oxopropyl phosphate + H2O (R03457, EC 4.2.1.19). Catalysed by imidazoleglycerol-phosphate dehydratase: hisB (HUT16_08870).
(7) 3-(Imidazol-4-yl)-2-oxopropyl phosphate <=> L-Histidinol phosphate. Reaction R03243.
(8) L-Histidinol phosphate <=> L-Histidinol. L-Histidinol phosphate + H2O <=> L-Histidinol + Orthophosphate (R03013, EC 3.1.3.15). Catalysed by histidinol-phosphatase: hisN (HUT16_22600).
(9) L-Histidinol <=> L-Histidinal. L-Histidinol + NAD+ <=> L-Histidinal + NADH + H+ (R03012, EC 1.1.1.23). Catalysed by histidinol dehydrogenase: hisD (HUT16_08880).
(10) L-Histidinal <=> L-Histidine. L-Histidinal + H2O + NAD+ <=> L-Histidine + NADH + H+ (R01163, EC 1.1.1.23). Catalysed by histidinol dehydrogenase: hisD.

[C5 isoprenoid biosynthesis, non-mevalonate pathway (module M00096, complete in this genome)]
(1) D-Glyceraldehyde 3-phosphate + Pyruvate <=> 1-Deoxy-D-xylulose 5-phosphate. Pyruvate + D-Glyceraldehyde 3-phosphate <=> 1-Deoxy-D-xylulose 5-phosphate + CO2 (R05636, EC 2.2.1.7). Catalysed by 1-deoxy-D-xylulose-5-phosphate synthase: HUT16_25635.
(2) 1-Deoxy-D-xylulose 5-phosphate <=> 2-C-Methyl-D-erythritol 4-phosphate. Reaction R05688.
(3) 2-C-Methyl-D-erythritol 4-phosphate <=> 4-(Cytidine 5'-diphospho)-2-C-methyl-D-erythritol. 2-C-Methyl-D-erythritol 4-phosphate + CTP <=> 4-(Cytidine 5'-diphospho)-2-C-methyl-D-erythritol + Diphosphate (R05633, EC 2.7.7.60). Catalysed by 2-C-methyl-D-erythritol 4-phosphate cytidylyltransferase: HUT16_14840.
(4) 4-(Cytidine 5'-diphospho)-2-C-methyl-D-erythritol <=> 2-Phospho-4-(cytidine 5'-diphospho)-2-C-methyl-D-erythritol. 4-(Cytidine 5'-diphospho)-2-C-methyl-D-erythritol + ATP <=> 2-Phospho-4-(cytidine 5'-diphospho)-2-C-methyl-D-erythritol + ADP (R05634, EC 2.7.1.148). Catalysed by 4-diphosphocytidyl-2-C-methyl-D-erythritol kinase: HUT16_21325.
(5) 2-Phospho-4-(cytidine 5'-diphospho)-2-C-methyl-D-erythritol <=> 2-C-Methyl-D-erythritol 2,4-cyclodiphosphate. 2-Phospho-4-(cytidine 5'-diphospho)-2-C-methyl-D-erythritol <=> 2-C-Methyl-D-erythritol 2,4-cyclodiphosphate + CMP (R05637, EC 4.6.1.12). Catalysed by 2-C-methyl-D-erythritol 2,4-cyclodiphosphate synthase: HUT16_14835.
(6) 2-C-Methyl-D-erythritol 2,4-cyclodiphosphate <=> 1-Hydroxy-2-methyl-2-butenyl 4-diphosphate. 2-C-Methyl-D-erythritol 2,4-cyclodiphosphate + 2 Reduced ferredoxin <=> 1-Hydroxy-2-methyl-2-butenyl 4-diphosphate + H2O + 2 Oxidized ferredoxin (R08689, EC 1.17.7.1). Catalysed by (E)-4-hydroxy-3-methylbut-2-enyl-diphosphate synthase: ispG (HUT16_24490). Alternatively: 1-Hydroxy-2-methyl-2-butenyl 4-diphosphate + H2O + Oxidized flavodoxin <=> 2-C-Methyl-D-erythritol 2,4-cyclodiphosphate + Reduced flavodoxin (R10859, EC 1.17.7.3). Catalysed by (E)-4-hydroxy-3-methylbut-2-enyl-diphosphate synthase: ispG.
(7) 1-Hydroxy-2-methyl-2-butenyl 4-diphosphate <=> Isopentenyl diphosphate. Reaction R05884.
(8) Isopentenyl diphosphate <=> Dimethylallyl diphosphate (R01123, EC 5.3.3.2). Catalysed by isopentenyl-diphosphate Delta-isomerase: idi (HUT16_07560).

[Tryptophan biosynthesis, chorismate => tryptophan (module M00023, complete in this genome)]
(1) Chorismate <=> Anthranilate. Chorismate + Ammonia <=> Anthranilate + Pyruvate + H2O (R00985, EC 4.1.3.27). Catalysed by anthranilate synthase component I: HUT16_08805. Alternatively: Chorismate + L-Glutamine <=> Anthranilate + Pyruvate + L-Glutamate (R00986, EC 4.1.3.27). Catalysed by anthranilate synthase component I: HUT16_08805.
(2) Anthranilate <=> N-(5-Phospho-D-ribosyl)anthranilate. N-(5-Phospho-D-ribosyl)anthranilate + Diphosphate <=> Anthranilate + 5-Phospho-alpha-D-ribose 1-diphosphate (R01073, EC 2.4.2.18). Catalysed by anthranilate phosphoribosyltransferase: trpD (HUT16_09390).
(3) N-(5-Phospho-D-ribosyl)anthranilate <=> 1-(2-Carboxyphenylamino)-1-deoxy-D-ribulose 5-phosphate (R03509, EC 5.3.1.24). Catalysed by phosphoribosyl isomerase A: priA.
(4) 1-(2-Carboxyphenylamino)-1-deoxy-D-ribulose 5-phosphate <=> Indoleglycerol phosphate. 1-(2-Carboxyphenylamino)-1-deoxy-D-ribulose 5-phosphate <=> Indoleglycerol phosphate + CO2 + H2O (R03508, EC 4.1.1.48). Catalysed by indole-3-glycerol phosphate synthase: trpC (HUT16_08775).
(5) Indoleglycerol phosphate <=> L-Tryptophan. L-Serine + Indoleglycerol phosphate <=> L-Tryptophan + D-Glyceraldehyde 3-phosphate + H2O (R02722, EC 4.2.1.20). Catalysed by tryptophan synthase beta chain: trpB (HUT16_08770).

[Heme biosynthesis, plants and bacteria, glutamate => heme (module M00121, complete in this genome)]
(1) L-Glutamate <=> L-Glutamyl-tRNA(Glu). Reaction R05578.
(2) L-Glutamyl-tRNA(Glu) <=> (S)-4-Amino-5-oxopentanoate. Reaction R04109.
(3) (S)-4-Amino-5-oxopentanoate <=> 5-Aminolevulinate. 5-Aminolevulinate <=> (S)-4-Amino-5-oxopentanoate (R02272, EC 5.4.3.8). Catalysed by glutamate-1-semialdehyde 2,1-aminomutase: hemL (HUT16_14275).
(4) 5-Aminolevulinate <=> Porphobilinogen. 2 5-Aminolevulinate <=> Porphobilinogen + 2 H2O (R00036, EC 4.2.1.24). Catalysed by porphobilinogen synthase: hemB (HUT16_14375).
(5) Porphobilinogen <=> Hydroxymethylbilane. 4 Porphobilinogen + H2O <=> Hydroxymethylbilane + 4 Ammonia (R00084, EC 2.5.1.61). Catalysed by hydroxymethylbilane synthase: hemC (HUT16_08050), hemC (HUT16_14385).
(6) Hydroxymethylbilane <=> Uroporphyrinogen III. Hydroxymethylbilane <=> Uroporphyrinogen III + H2O (R03165, EC 4.2.1.75). Catalysed by uroporphyrinogen III methyltransferase / synthase: HUT16_14380.
(7) Uroporphyrinogen III <=> Coproporphyrinogen III. Uroporphyrinogen III <=> Coproporphyrinogen III + 4 CO2 (R03197, EC 4.1.1.37). Catalysed by uroporphyrinogen decarboxylase: hemE (HUT16_25675).
(8) Coproporphyrinogen III <=> Protoporphyrinogen IX. Reaction R03220 or R06895.
(9) Protoporphyrinogen IX <=> Protoporphyrin. Protoporphyrinogen IX + 3 Oxygen <=> Protoporphyrin + 3 Hydrogen peroxide (R03222, EC 1.3.3.4). Catalysed by protoporphyrinogen/coproporphyrinogen III oxidase: hemG (HUT16_25690).
(10) Protoporphyrin <=> Heme. Reaction R00310.

[Glyoxylate cycle (module M00012, complete in this genome)]
(1) Acetyl-CoA + Oxaloacetate <=> Citrate. Citrate + CoA <=> Acetyl-CoA + H2O + Oxaloacetate (R00351, EC 2.3.3.1). Catalysed by citrate synthase: HUT16_25325.
(2) Citrate <=> cis-Aconitate. Citrate <=> cis-Aconitate + H2O (R01325, EC 4.2.1.3). Catalysed by aconitate hydratase A / 2-methylisocitrate dehydratase: acnA (HUT16_11365).
(3) cis-Aconitate <=> Isocitrate. Isocitrate <=> cis-Aconitate + H2O (R01900, EC 4.2.1.3). Catalysed by aconitate hydratase A / 2-methylisocitrate dehydratase: acnA.
(4) Isocitrate <=> Glyoxylate. Isocitrate <=> Succinate + Glyoxylate (R00479, EC 4.1.3.1). Catalysed by isocitrate/methylisocitrate lyase: aceA (HUT16_01610).
(5) Acetyl-CoA + Glyoxylate <=> (S)-Malate. (S)-Malate + CoA <=> Acetyl-CoA + H2O + Glyoxylate (R00472, EC 2.3.3.9). Catalysed by malate synthase: aceB (HUT16_29955).
(6) (S)-Malate <=> Oxaloacetate. Reaction R00342.

[Ornithine-ammonia cycle (module M00978, complete in this genome)]
(1) Ammonia <=> L-Glutamine. ATP + L-Glutamate + Ammonia <=> ADP + Orthophosphate + L-Glutamine (R00253, EC 6.3.1.2). Catalysed by glutamine synthetase: glnA (HUT16_09625), glnA (HUT16_09930), HUT16_17160, HUT16_26160, HUT16_26365, HUT16_35390.
(2) L-Glutamine <=> Carbamoyl phosphate. 2 ATP + L-Glutamine + HCO3- + H2O <=> 2 ADP + Orthophosphate + L-Glutamate + Carbamoyl phosphate (R00575, EC 6.3.5.5). Catalysed by carbamoyl-phosphate synthase large subunit: HUT16_03240, carB (HUT16_05620); carbamoyl-phosphate synthase small subunit: carA (HUT16_05625).
(3) Carbamoyl phosphate <=> L-Citrulline. Carbamoyl phosphate + L-Ornithine <=> Orthophosphate + L-Citrulline (R01398, EC 2.1.3.3). Catalysed by ornithine carbamoyltransferase: argF (HUT16_11390).
(4) L-Citrulline <=> N-(L-Arginino)succinate. ATP + L-Citrulline + L-Aspartate <=> AMP + Diphosphate + N-(L-Arginino)succinate (R01954, EC 6.3.4.5). Catalysed by argininosuccinate synthase: HUT16_06130.
(5) N-(L-Arginino)succinate <=> L-Arginine. N-(L-Arginino)succinate <=> Fumarate + L-Arginine (R01086, EC 4.3.2.1). Catalysed by argininosuccinate lyase: argH (HUT16_06125).
(6) L-Arginine <=> CO2 + Ammonia. Reaction R13308.

[Pantothenate biosynthesis, valine/L-aspartate => pantothenate (module M00119, complete in this genome)]
(1) L-Valine <=> 3-Methyl-2-oxobutanoic acid. Reaction R01214 (HUT16_06000, HUT16_23880), as in step 5 of module M00019.
(2) 3-Methyl-2-oxobutanoic acid <=> 2-Dehydropantoate. 5,10-Methylenetetrahydrofolate + 3-Methyl-2-oxobutanoic acid + H2O <=> Tetrahydrofolate + 2-Dehydropantoate (R01226, EC 2.1.2.11). Catalysed by 3-methyl-2-oxobutanoate hydroxymethyltransferase: panB (HUT16_09960).
(3) 2-Dehydropantoate <=> (R)-Pantoate. Reaction R02472.
(4) New starting compound: L-Aspartate <=> beta-Alanine. L-Aspartate <=> beta-Alanine + CO2 (R00489, EC 4.1.1.11, 4.1.1.15). Catalysed by aspartate 1-decarboxylase: HUT16_14610; glutamate decarboxylase: HUT16_10740.
(5) (R)-Pantoate + beta-Alanine <=> Pantothenate. ATP + (R)-Pantoate + beta-Alanine <=> AMP + Diphosphate + Pantothenate (R02473, EC 6.3.2.1). Catalysed by pantoate--beta-alanine ligase: HUT16_14605.

[C10-C20 isoprenoid biosynthesis, bacteria (module M00364, complete in this genome)]
(1) Dimethylallyl diphosphate + Isopentenyl diphosphate <=> Geranyl diphosphate. Dimethylallyl diphosphate + Isopentenyl diphosphate <=> Diphosphate + Geranyl diphosphate (R01658, EC 2.5.1.1). Catalysed by geranylgeranyl diphosphate synthase, type I: HUT16_07510, HUT16_14755.
(2) Geranyl diphosphate + Isopentenyl diphosphate <=> trans,trans-Farnesyl diphosphate. Geranyl diphosphate + Isopentenyl diphosphate <=> Diphosphate + trans,trans-Farnesyl diphosphate (R02003, EC 2.5.1.10). Catalysed by geranylgeranyl diphosphate synthase, type I: HUT16_07510, HUT16_14755.
(3) trans,trans-Farnesyl diphosphate + Isopentenyl diphosphate <=> Geranylgeranyl diphosphate. trans,trans-Farnesyl diphosphate + Isopentenyl diphosphate <=> Diphosphate + Geranylgeranyl diphosphate (R02061, EC 2.5.1.29). Catalysed by geranylgeranyl diphosphate synthase, type I: HUT16_07510, HUT16_14755.

[Leucine biosynthesis, 2-oxoisovalerate => 2-oxoisocaproate (module M00432, complete in this genome)]
(1) 3-Methyl-2-oxobutanoic acid + Acetyl-CoA <=> alpha-Isopropylmalate. Reaction R01213.
(2) alpha-Isopropylmalate <=> (2R,3S)-3-Isopropylmalate. alpha-Isopropylmalate <=> 2-Isopropylmaleate + H2O (R03968, EC 4.2.1.33). Catalysed by 3-isopropylmalate/(R)-2-methylmalate dehydratase large subunit: leuC (HUT16_23980); 3-isopropylmalate/(R)-2-methylmalate dehydratase small subunit: leuD (HUT16_23985). Then: (2R,3S)-3-Isopropylmalate <=> 2-Isopropylmaleate + H2O (R04001, EC 4.2.1.33). Catalysed by 3-isopropylmalate/(R)-2-methylmalate dehydratase large subunit: leuC; 3-isopropylmalate/(R)-2-methylmalate dehydratase small subunit: leuD.
(3) (2R,3S)-3-Isopropylmalate => 4-Methyl-2-oxopentanoate. Reaction R04426 then R01652.

[Siroheme biosynthesis, glutamyl-tRNA => siroheme (module M00846, partly present)]
(1) L-Glutamyl-tRNA(Glu) <=> (S)-4-Amino-5-oxopentanoate. Reaction R04109.
(2) (S)-4-Amino-5-oxopentanoate <=> 5-Aminolevulinate. Reaction R02272 (hemL), as in step 3 of module M00121.
(3) 5-Aminolevulinate <=> Porphobilinogen. Reaction R00036 (hemB), as in step 4 of module M00121.
(4) Porphobilinogen <=> Hydroxymethylbilane. Reaction R00084 (hemC), as in step 5 of module M00121.
(5) Hydroxymethylbilane <=> Uroporphyrinogen III. Reaction R03165 (HUT16_14380), as in step 6 of module M00121.
(6) Uroporphyrinogen III <=> Precorrin 2. 2 S-Adenosyl-L-methionine + Uroporphyrinogen III <=> 2 S-Adenosyl-L-homocysteine + Precorrin 2 (R03194, EC 2.1.1.107). Catalysed by uroporphyrin-III C-methyltransferase / precorrin-2 dehydrogenase / sirohydrochlorin ferrochelatase: cobA (HUT16_06080); uroporphyrinogen III methyltransferase / synthase: HUT16_14380.
(7) Precorrin 2 <=> Sirohydrochlorin. Precorrin 2 + NAD+ <=> Sirohydrochlorin + NADH + H+ (R03947, EC 1.3.1.76). Catalysed by uroporphyrin-III C-methyltransferase / precorrin-2 dehydrogenase / sirohydrochlorin ferrochelatase: cobA.
(8) Sirohydrochlorin <=> Siroheme. Siroheme + 2 H+ <=> Fe2+ + Sirohydrochlorin (R02864, EC 4.99.1.4). Catalysed by uroporphyrin-III C-methyltransferase / precorrin-2 dehydrogenase / sirohydrochlorin ferrochelatase: cobA.

[Shikimate pathway, phosphoenolpyruvate + erythrose-4P => chorismate (module M00022, partly present)]
(1) Phosphoenolpyruvate + D-Erythrose 4-phosphate <=> 2-Dehydro-3-deoxy-D-arabino-heptonate 7-phosphate. Phosphoenolpyruvate + D-Erythrose 4-phosphate + H2O <=> 2-Dehydro-3-deoxy-D-arabino-heptonate 7-phosphate + Orthophosphate (R01826, EC 2.5.1.54). Catalysed by 3-deoxy-7-phosphoheptulonate synthase: HUT16_04085, HUT16_09240, HUT16_23755.
(2) 2-Dehydro-3-deoxy-D-arabino-heptonate 7-phosphate <=> 3-Dehydroquinate. Reaction R03083.
(3) 3-Dehydroquinate <=> 3-Dehydroshikimate. 3-Dehydroquinate <=> 3-Dehydroshikimate + H2O (R03084, EC 4.2.1.10). Catalysed by 3-dehydroquinate dehydratase II: aroQ (HUT16_05730).
(4) 3-Dehydroshikimate <=> Shikimate. Reaction R02413.
(5) Shikimate <=> Shikimate 3-phosphate. Reaction R02412.
(6) Shikimate 3-phosphate <=> 5-O-(1-Carboxyvinyl)-3-phosphoshikimate. Phosphoenolpyruvate + Shikimate 3-phosphate <=> Orthophosphate + 5-O-(1-Carboxyvinyl)-3-phosphoshikimate (R03460, EC 2.5.1.19). Catalysed by 3-phosphoshikimate 1-carboxyvinyltransferase: aroA (HUT16_08005), aroA (HUT16_22615).
(7) 5-O-(1-Carboxyvinyl)-3-phosphoshikimate <=> Chorismate. 5-O-(1-Carboxyvinyl)-3-phosphoshikimate <=> Chorismate + Orthophosphate (R01714, EC 4.2.3.5). Catalysed by chorismate synthase: aroC (HUT16_05745).

[Trehalose biosynthesis, D-glucose-1P => trehalose (module M00565, partly present)]
(1) D-Glucose 1-phosphate <=> ADP-glucose. Reaction R00948.
(2) ADP-glucose <=> Amylose. Reaction R02421.
(3) Amylose <=> Starch (R02110, EC 2.4.1.18). Catalysed by 1,4-alpha-glucan branching enzyme: glgB (HUT16_23340).
(4) Starch <=> Maltodextrin. Starch + n H2O <=> (n+1) Maltodextrin (R11261, EC 3.2.1.68). Catalysed by isoamylase: glgX (HUT16_08545), glgX (HUT16_23395).
(5) Maltodextrin <=> 1-alpha-D-[(1->4)-alpha-D-Glucosyl](n-1)-alpha-D-glucopyranoside (R01824, EC 5.4.99.15). Catalysed by (1->4)-alpha-D-glucan 1-alpha-D-glucosylmutase: treY (HUT16_08555).
(6) 1-alpha-D-[(1->4)-alpha-D-Glucosyl](n-1)-alpha-D-glucopyranoside <=> alpha,alpha-Trehalose. 1-alpha-D-[(1->4)-alpha-D-Glucosyl](n-1)-alpha-D-glucopyranoside + H2O <=> alpha,alpha-Trehalose + Maltodextrin (R11256, EC 3.2.1.141). Catalysed by maltooligosyltrehalose trehalohydrolase: treZ (HUT16_08560).

[dTDP-L-Rha biosynthesis, Glc-1P => dTDP-L-Rha (module M00793, partly present)]
(1) D-Glucose 1-phosphate <=> dTDP-glucose. dTTP + D-Glucose 1-phosphate <=> Diphosphate + dTDP-glucose (R02328, EC 2.7.7.24). Catalysed by glucose-1-phosphate thymidylyltransferase: HUT16_23730.
(2) dTDP-glucose <=> dTDP-4-oxo-6-deoxy-D-glucose. dTDP-glucose <=> dTDP-4-oxo-6-deoxy-D-glucose + H2O (R06513, EC 4.2.1.46). Catalysed by dTDP-glucose 4,6-dehydratase: HUT16_31010.
(3) dTDP-4-oxo-6-deoxy-D-glucose <=> dTDP-4-dehydro-beta-L-rhamnose (R06514, EC 5.1.3.13). Catalysed by dTDP-4-dehydrorhamnose 3,5-epimerase: HUT16_23805.
(4) dTDP-4-dehydro-beta-L-rhamnose <=> dTDP-L-rhamnose. Reaction R02777.

[Further reactions]
Malonyl-CoA <=> 3,5,7,9,11,13,15-Heptaoxo-hexadecanoyl-[acp]. 8 Malonyl-CoA + Acyl-carrier protein <=> 3,5,7,9,11,13,15-Heptaoxo-hexadecanoyl-[acp] + 8 CO2 + 8 CoA (R09258, EC 2.3.1.-). Catalysed by minimal PKS ketosynthase (KS/KS alpha): HUT16_23685; minimal PKS chain-length factor (CLF/KS beta): HUT16_23690; minimal PKS acyl carrier protein: HUT16_23695.
3,5,7,9,11,13,15-Heptaoxo-hexadecanoyl-[acp] <=> 7,9,12-Octaketide intermediate 1 (R09259). Catalysed by minimal PKS ketosynthase (KS/KS alpha): HUT16_23685; minimal PKS chain-length factor (CLF/KS beta): HUT16_23690; minimal PKS acyl carrier protein: HUT16_23695.
7,9,12-Octaketide intermediate 1 <=> 7,9,12-Octaketide intermediate 2. 7,9,12-Octaketide intermediate 1 + NADPH + H+ <=> 7,9,12-Octaketide intermediate 2 + NADP+ (R09262, EC 1.1.1.-). Catalysed by ketoreductase: HUT16_23705.
Malonamoyl-[acyl-carrier protein] + Malonyl-CoA <=> 18-Carbamoyl-3,5,7,9,11,13,15,17-octaoxooctadecanoyl-[acp]. Malonamoyl-[acyl-carrier protein] + 8 Malonyl-CoA <=> 18-Carbamoyl-3,5,7,9,11,13,15,17-octaoxooctadecanoyl-[acp] + 8 CO2 + 8 CoA (R11516, EC 2.3.1.260). Catalysed by minimal PKS ketosynthase (KS/KS alpha): HUT16_23685; minimal PKS chain-length factor (CLF/KS beta): HUT16_23690; minimal PKS acyl carrier protein: HUT16_23695.
18-Carbamoyl-3,5,7,9,11,13,15,17-octaoxooctadecanoyl-[acp] <=> C-9 Reduced nonaketamide. 18-Carbamoyl-3,5,7,9,11,13,15,17-octaoxooctadecanoyl-[acp] + NADPH + H+ <=> C-9 Reduced nonaketamide + NADP+ (R06642, EC 1.1.1.-). Catalysed by ketoreductase: HUT16_23705.
Malonyl-CoA <=> 3,5,7,9,11,13,15,17,19-Nonaoxo-eicosanoyl-[acp]. 10 Malonyl-CoA + Acyl-carrier protein <=> 3,5,7,9,11,13,15,17,19-Nonaoxo-eicosanoyl-[acp] + 10 CO2 + 10 CoA (R06643, EC 2.3.1.235, 2.3.1.-). Catalysed by minimal PKS ketosynthase (KS/KS alpha): HUT16_23685; minimal PKS chain-length factor (CLF/KS beta): HUT16_23690; minimal PKS acyl carrier protein: HUT16_23695.
7,9,12-Decaketide intermediate 1 <=> 7,9,12-Decaketide intermediate 2. 7,9,12-Decaketide intermediate 1 + NADPH + H+ <=> 7,9,12-Decaketide intermediate 2 + NADP+ (R09263, EC 1.1.1.-). Catalysed by ketoreductase: HUT16_23705.
OPC8-CoA <=> trans-2-Enoyl-OPC8-CoA. OPC8-CoA + FAD <=> trans-2-Enoyl-OPC8-CoA + FADH2 (R07888, EC 1.3.3.6). Catalysed by acyl-CoA oxidase: HUT16_34665.
OPC6-CoA <=> trans-2-Enoyl-OPC6-CoA. OPC6-CoA + FAD <=> trans-2-Enoyl-OPC6-CoA + FADH2 (R07892, EC 1.3.3.6). Catalysed by acyl-CoA oxidase: HUT16_34665.
OPC4-CoA <=> trans-2-Enoyl-OPC4-CoA. OPC4-CoA + FAD <=> trans-2-Enoyl-OPC4-CoA + FADH2 (R07896, EC 1.3.3.6). Catalysed by acyl-CoA oxidase: HUT16_34665.
gamma-Tocopherol <=> alpha-Tocopherol. S-Adenosyl-L-methionine + gamma-Tocopherol <=> S-Adenosyl-L-homocysteine + alpha-Tocopherol (R07236, EC 2.1.1.95). Catalysed by tocopherol O-methyltransferase: HUT16_31035.
delta-Tocopherol <=> beta-Tocopherol. delta-Tocopherol + S-Adenosyl-L-methionine <=> beta-Tocopherol + S-Adenosyl-L-homocysteine (R07504, EC 2.1.1.95). Catalysed by tocopherol O-methyltransferase: HUT16_31035.
gamma-Tocotrienol <=> alpha-Tocotrienol. S-Adenosyl-L-methionine + gamma-Tocotrienol <=> S-Adenosyl-L-homocysteine + alpha-Tocotrienol (R10491, EC 2.1.1.95). Catalysed by tocopherol O-methyltransferase: HUT16_31035.
delta-Tocotrienol <=> beta-Tocotrienol. S-Adenosyl-L-methionine + delta-Tocotrienol <=> S-Adenosyl-L-homocysteine + beta-Tocotrienol (R10492, EC 2.1.1.95). Catalysed by tocopherol O-methyltransferase: HUT16_31035.
Geranylgeranyl diphosphate <=> Prephytoene diphosphate. 2 Geranylgeranyl diphosphate <=> Diphosphate + Prephytoene diphosphate (R02065, EC 2.5.1.32). Catalysed by 15-cis-phytoene synthase: hpnD (HUT16_07520).
Prephytoene diphosphate <=> 15-cis-Phytoene. Prephytoene diphosphate <=> Diphosphate + 15-cis-Phytoene (R04218, EC 2.5.1.32). Catalysed by 15-cis-phytoene synthase: hpnD.
Acetyl-CoA <=> Acetoacetyl-CoA. 2 Acetyl-CoA <=> CoA + Acetoacetyl-CoA (R00238, EC 2.3.1.9). Catalysed by acetyl-CoA C-acetyltransferase: HUT16_23205.
Chorismate <=> 2-Amino-2-deoxyisochorismate. 2-Amino-2-deoxyisochorismate + L-Glutamate <=> Chorismate + L-Glutamine (R08956, EC 2.6.1.86). Catalysed by 2-amino-4-deoxychorismate synthase: HUT16_09245.
Hydrogen peroxide <=> Oxygen. 2 Hydrogen peroxide <=> Oxygen + 2 H2O (R00009, EC 1.11.1.6). Catalysed by catalase: HUT16_02105, HUT16_07755.
Glycine <=> Ammonia. Glycine + Tetrahydrofolate + NAD+ <=> 5,10-Methylenetetrahydrofolate + Ammonia + CO2 + NADH + H+ (R01221, EC 1.4.1.27). Catalysed by glycine cleavage system P protein (glycine dehydrogenase): gcvP (HUT16_06365); dihydrolipoyl dehydrogenase: lpdA (HUT16_09540), lpdA (HUT16_28900); glycine cleavage system T protein (aminomethyltransferase): gcvT (HUT16_23445); glycine cleavage system H protein: gcvH (HUT16_23440).
GTP <=> 2,5-Diamino-6-(5-phospho-D-ribosylamino)pyrimidin-4(3H)-one. GTP + 4 H2O <=> Formate + 2,5-Diamino-6-(5-phospho-D-ribosylamino)pyrimidin-4(3H)-one + 2 Orthophosphate (R00425, EC 3.5.4.25). Catalysed by GTP cyclohydrolase II: HUT16_30675.
2,5-Diamino-6-(5-phospho-D-ribosylamino)pyrimidin-4(3H)-one <=> 5-Amino-6-(5'-phosphoribosylamino)uracil. 2,5-Diamino-6-(5-phospho-D-ribosylamino)pyrimidin-4(3H)-one + H2O <=> 5-Amino-6-(5'-phosphoribosylamino)uracil + Ammonia (R03459, EC 3.5.4.26). Catalysed by diaminohydroxyphosphoribosylaminopyrimidine deaminase / 5-amino-6-(5-phosphoribosylamino)uracil reductase: HUT16_22040.
5-Amino-6-(5'-phosphoribosylamino)uracil <=> 5-Amino-6-(5'-phospho-D-ribitylamino)uracil. 5-Amino-6-(5'-phospho-D-ribitylamino)uracil + NADP+ <=> 5-Amino-6-(5'-phosphoribosylamino)uracil + NADPH + H+ (R03458, EC 1.1.1.193). Catalysed by diaminohydroxyphosphoribosylaminopyrimidine deaminase / 5-amino-6-(5-phosphoribosylamino)uracil reductase: HUT16_22040.
Riboflavin <=> FMN. ATP + Riboflavin <=> ADP + FMN (R00549, EC 2.7.1.26). Catalysed by riboflavin kinase / FMN adenylyltransferase: HUT16_24590.
FMN <=> FAD. ATP + FMN <=> Diphosphate + FAD (R00161, EC 2.7.7.2). Catalysed by riboflavin kinase / FMN adenylyltransferase: HUT16_24590.
Demethylmenaquinol <=> Menaquinol. Demethylmenaquinol + S-Adenosyl-L-methionine <=> Menaquinol + S-Adenosyl-L-homocysteine (R09736, EC 2.1.1.163). Catalysed by demethylmenaquinone methyltransferase / 2-methoxy-6-polyprenyl-1,4-benzoquinol methylase: HUT16_20765.
2-Methoxy-6-all-trans-polyprenyl-1,4-benzoquinol <=> 5-Methoxy-2-methyl-3-(all-trans-polyprenyl)benzene-1,4-diol. S-Adenosyl-L-methionine + 2-Methoxy-6-all-trans-polyprenyl-1,4-benzoquinol <=> S-Adenosyl-L-homocysteine + 5-Methoxy-2-methyl-3-(all-trans-polyprenyl)benzene-1,4-diol (R09737, EC 2.1.1.201). Catalysed by demethylmenaquinone methyltransferase / 2-methoxy-6-polyprenyl-1,4-benzoquinol methylase: HUT16_20765.
3,4-Dihydroxy-L-phenylalanine <=> 4,5-seco-Dopa. 3,4-Dihydroxy-L-phenylalanine + Oxygen <=> 4,5-seco-Dopa (R08836, EC 1.13.11.-). Catalysed by 4,5-DOPA dioxygenase extradiol: HUT16_07820.
D-Fructose 6-phosphate <=> D-Mannose 6-phosphate. D-Mannose 6-phosphate <=> D-Fructose 6-phosphate (R00772, EC 5.3.1.8). Catalysed by mannose-6-phosphate isomerase: manA (HUT16_18185).
D-Mannose 1-phosphate <=> GDP-mannose. GTP + D-Mannose 1-phosphate <=> Diphosphate + GDP-mannose (R00885, EC 2.7.7.13). Catalysed by mannose-1-phosphate guanylyltransferase: HUT16_17755.
Glycine <=> 5-Aminolevulinate. Succinyl-CoA + Glycine <=> 5-Aminolevulinate + CoA + CO2 (R00830, EC 2.3.1.37). Catalysed by 5-aminolevulinate synthase: hemA (HUT16_05370).
Indoleglycerol phosphate <=> Indole. Indoleglycerol phosphate <=> Indole + D-Glyceraldehyde 3-phosphate (R02340, EC 4.2.1.20). Catalysed by tryptophan synthase beta chain: trpB.
LL-2,6-Diaminoheptanedioate <=> meso-2,6-Diaminoheptanedioate (R02735, EC 5.1.1.7). Catalysed by diaminopimelate epimerase: HUT16_24905.
meso-2,6-Diaminoheptanedioate <=> L-Lysine. meso-2,6-Diaminoheptanedioate <=> L-Lysine + CO2 (R00451, EC 4.1.1.20). Catalysed by diaminopimelate decarboxylase: HUT16_20525.
L-4-Hydroxyphenylglycine + L-Arginine + L-Serine <=> Nocardicin G. 5 ATP + 3 L-4-Hydroxyphenylglycine + L-Arginine + L-Serine + H2O <=> 5 AMP + 5 Diphosphate + Nocardicin G + L-4-Hydroxyphenylglycyl-L-arginine (R10880). Catalysed by MbtH protein: HUT16_01165, HUT16_02600, HUT16_28060, HUT16_33250.
O-Phospho-L-homoserine <=> L-Threonine. O-Phospho-L-homoserine + H2O <=> L-Threonine + Orthophosphate (R01466, EC 4.2.3.1). Catalysed by threonine synthase: HUT16_20235, HUT16_23035.
dTDP-4-oxo-2,6-dideoxy-D-glucose <=> dTDP-4-oxo-2,3,6-trideoxy-D-glucose. dTDP-4-oxo-2,6-dideoxy-D-glucose + Reduced ferredoxin + H+ <=> dTDP-4-oxo-2,3,6-trideoxy-D-glucose + H2O + Oxidized ferredoxin (R08930, EC 4.2.1.164). Catalysed by dTDP-4-dehydro-2,6-dideoxy-D-glucose 3-dehydratase: rfbH (HUT16_23820).
Prephenate <=> Phenylpyruvate. Prephenate <=> Phenylpyruvate + H2O + CO2 (R01373, EC 4.2.1.51). Catalysed by prephenate dehydratase: pheA (HUT16_19035).
Phenylpyruvate <=> L-Phenylalanine. L-Phenylalanine + 2-Oxoglutarate <=> Phenylpyruvate + L-Glutamate (R00694, EC 2.6.1.1). Catalysed by aspartate aminotransferase: HUT16_13965.
L-Arogenate <=> L-Phenylalanine. L-Arogenate <=> L-Phenylalanine + H2O + CO2 (R00691, EC 4.2.1.51). Catalysed by prephenate dehydratase: pheA.
O-Acetyl-L-serine + Hydrogen sulfide <=> L-Cysteine. O-Acetyl-L-serine + Hydrogen sulfide <=> L-Cysteine + Acetate (R00897, EC 2.5.1.47). Catalysed by cysteine synthase: HUT16_07055.
